Citrate cycle (TCA cycle) in Thermodesulfobacterium commune DSM 2178
Subsystem of KBase model GCF_000734015.1, a genome-scale metabolic model of Thermodesulfobacterium commune DSM 2178. It holds 8 reactions and 6 genes.
The model file names no subsystems; reactions are grouped by the subsystem or pathway that their identifiers have in BiGG, VMH, KEGG or MetaCyc, so a group may be only a fragment of its pathway.

1. Pyruvate:carbon-dioxide ligase (ADP-forming), EC 6.4.1.1
   ATP + Pyruvate + H2CO3 ⇌ ADP + Phosphate + Oxaloacetate + H+  (cytosol)
   Genes: HL41_RS00975

2. (S)-malate:NAD+ oxidoreductase, EC 1.1.1.299, 1.1.1.37
   NAD + L-Malate ⇌ NADH + Oxaloacetate + H+  (cytosol)
   Genes: HL41_RS05010

3. acetyl-CoA:oxaloacetate C-acetyltransferase [(pro-S)-carboxymethyl-forming, ADP-phosphorylating], EC 2.3.3.8
   ADP + Phosphate + Acetyl-CoA + Oxaloacetate → ATP + CoA + Citrate  (cytosol)

4. citrate hydro-lyase (cis-aconitate-forming), EC 4.2.1.3, 4.2.1.4
   Citrate ⇌ H2O + cis-Aconitate  (cytosol)
   Genes: HL41_RS00290

5. isocitrate hydro-lyase (cis-aconitate-forming), EC 4.2.1.3
   Isocitrate ⇌ H2O + cis-Aconitate  (cytosol)
   Genes: HL41_RS00290

6. (S)-malate hydro-lyase (fumarate-forming), EC 4.2.1.2
   L-Malate ⇌ H2O + Fumarate  (cytosol)
   Genes: HL41_RS06535 and HL41_RS00120

7. Isocitrate:NADP+ oxidoreductase (decarboxylating), EC 1.1.1.42
   NADP + Isocitrate ⇌ NADPH + H+ + Oxalosuccinate  (cytosol)
   Genes: HL41_RS04130

8. oxalosuccinate carboxy-lyase (2-oxoglutarate-forming), EC 1.1.1.42, 4.1.1.-
   H+ + Oxalosuccinate → CO2 + 2-Oxoglutarate  (cytosol)
   Genes: HL41_RS04130